One subsystem of 378_genome (pavan-kumar-s/community_modelling), a genome-scale metabolic model of an organism or community that the file does not name: 48 reactions and 4 genes.

1. Dodecanoyl-[acyl-carrier protein]:malonyl-CoA C-acyltransferase(decarboxylating, oxoacyl- and enoyl-reducing), EC 2.3.1.86
   H+ + NADH + (2E)-Dodecenoyl-[acp] => NAD + Dodecanoyl-ACP  (cytosol)
   Genes: NODE_2_464042_465610
   KEGG R04724; MetaNetX MNXR109080

2. dodecanoyl-[acyl-carrier-protein]:malonyl-[acyl-carrier-protein] C-acyltransferase (decarboxylating), EC 2.3.1.180
   H+ + Dodecanoyl-ACP + Malonyl-acyl-carrierprotein- => CO2 + 3-oxotetradecanoyl-acp + ACP  (cytosol)
   Genes: NODE_2_464042_465610 or NODE_1_2522421_2521420 or NODE_2_531589_532833
   KEGG R04726; MetaNetX MNXR109082

3. (3R)-3-Hydroxybutanoyl-[acyl-carrier-protein] hydro-lyase, EC 4.2.1.59, 4.2.1.58, 4.2.1.60, 4.2.1.61
   (R)-3-Hydroxybutanoyl-[acyl-carrier protein] => H2O + But-2-enoyl-[acyl-carrier protein]  (cytosol)
   Genes: NODE_1_2237914_2239296
   KEGG R04428; MetaNetX MNXR94886

4. Butyryl-[acyl-carrier protein]:malonyl-CoA C-acyltransferase(decarboxylating, oxoacyl- and enoyl-reducing), EC 2.3.1.86
   H+ + NADH + But-2-enoyl-[acyl-carrier protein] => NAD + Butyryl-ACP  (cytosol)
   Genes: NODE_2_464042_465610
   KEGG R04429; MetaNetX MNXR108883

5. butyryl-[acyl-carrier protein]:malonyl-[acyl-carrier-protein] C-acyltransferase (decarboxylating), EC 2.3.1.180
   H+ + Butyryl-ACP + Malonyl-acyl-carrierprotein- => CO2 + 3-Oxohexanoyl-[acp] + ACP  (cytosol)
   Genes: NODE_2_464042_465610 or NODE_1_2522421_2521420 or NODE_2_531589_532833
   KEGG R04952; MetaNetX MNXR109245

6. 3-hydroxyacyl-[acyl-carrier-protein] dehydratase (n-C4:0), EC 4.2.1.59, 4.2.1.58, 4.2.1.60, 4.2.1.61
   (R)-3-Hydroxyacyl-[acyl-carrier protein] <=> H2O + But-2-enoyl-[acyl-carrier protein]  (cytosol)
   Genes: NODE_1_2237914_2239296

7. (3R)-3-Hydroxybutanoyl-[acyl-carrier-protein] hydro-lyase, EC 4.2.1.59, 4.2.1.58, 4.2.1.60, 4.2.1.61
   D-3-Hydroxyhexanoyl-[acp] <=> H2O + (2E)-Hexenoyl-[acp]  (cytosol)
   Genes: NODE_2_464042_465610 or NODE_1_2237914_2239296
   KEGG R04954; MetaNetX MNXR94887

8. Hexanoyl-[acyl-carrier protein]:malonyl-CoA C-acyltransferase(decarboxylating, oxoacyl- and enoyl-reducing), EC 2.3.1.86
   H+ + NADH + (2E)-Hexenoyl-[acp] => NAD + Hexanoyl-ACP  (cytosol)
   Genes: NODE_2_464042_465610
   KEGG R04955; MetaNetX MNXR109246

9. hexanoyl-[acyl-carrier protein]:malonyl-[acyl-carrier-protein] C-acyltransferase (decarboxylating), EC 2.3.1.180
   H+ + Hexanoyl-ACP + Malonyl-acyl-carrierprotein- => CO2 + 3-oxooctanoyl-acp + ACP  (cytosol)
   Genes: NODE_2_464042_465610 or NODE_1_2522421_2521420 or NODE_2_531589_532833
   KEGG R04957; MetaNetX MNXR109248

10. Hexanoyl-[acyl-carrier protein]:oxoacyl- and enoyl-reducing and thioester-hydrolysing), EC 2.3.1.86, 2.3.1.85
   H+ + NADPH + (2E)-Hexenoyl-[acp] => NADP + Hexanoyl-ACP  (cytosol)
   Genes: NODE_2_464042_465610
   KEGG R04956; MetaNetX MNXR109247

11. (3R)-3-Hydroxypalmitoyl-[acyl-carrier-protein] hydro-lyase, EC 4.2.1.59, 4.2.1.58, 4.2.1.60, 4.2.1.61
   R-3-hydroxypalmitoyl-acyl-carrierprotein- <=> H2O + (2E)-Hexadecenoyl-[acp]  (cytosol)
   Genes: NODE_2_464042_465610 or NODE_1_2237914_2239296
   KEGG R04544; MetaNetX MNXR94881

12. Hexadecanoyl-[acyl-carrier protein]:malonyl-CoA C-acyltransferase(decarboxylating, oxoacyl- and enoyl-reducing), EC 2.3.1.86
   H+ + NADH + (2E)-Hexadecenoyl-[acp] => NAD + hexadecanoyl-acp  (cytosol)
   Genes: NODE_2_464042_465610
   KEGG R04969; MetaNetX MNXR109258

13. trans hexadecenoyl-[acp] reductase, EC 1.3.1.9
   H+ + NADH + (2E)-Hexadecenoyl-[acp] => NAD + Palmitoyl-ACP  (cytosol)

14. 3-oxoacyl-[acyl-carrier-protein] synthase (n-C18:0), EC 2.3.1.179, 2.3.1.41
   H+ + Malonyl-acyl-carrierprotein- + Palmitoyl-ACP => CO2 + ACP + 3-Oxooctadecanoyl-[acyl-carrier protein]  (cytosol)
   Genes: NODE_2_531589_532833

15. (3R)-3-Hydroxybutanoyl-[acyl-carrier-protein] hydro-lyase, EC 4.2.1.59, 4.2.1.58, 4.2.1.60, 4.2.1.61
   (R)-3-Hydroxydecanoyl-[acyl-carrier protein] <=> H2O + (2E)-Decenoyl-[acp]  (cytosol)
   Genes: NODE_2_464042_465610 or NODE_1_2237914_2239296
   KEGG R04535; MetaNetX MNXR94876

16. Decanoyl-[acyl-carrier protein]:malonyl-CoA C-acyltransferase(decarboxylating, oxoacyl- and enoyl-reducing), EC 2.3.1.86
   H+ + NADH + (2E)-Decenoyl-[acp] => NAD + Decanoyl-ACP  (cytosol)
   Genes: NODE_2_464042_465610
   KEGG R04961; MetaNetX MNXR109252

17. Decanoyl-[acyl-carrier protein]:malonyl-[acyl-carrier-protein] C-acyltransferase (decarboxylating), EC 2.3.1.180
   H+ + Decanoyl-ACP + Malonyl-acyl-carrierprotein- => CO2 + 3-oxododecanoyl-acp + ACP  (cytosol)
   Genes: NODE_2_464042_465610 or NODE_1_2522421_2521420 or NODE_2_531589_532833
   KEGG R04963; MetaNetX MNXR109254

18. (3R)-3-Hydroxybutanoyl-[acyl-carrier-protein] hydro-lyase, EC 4.2.1.59, 4.2.1.58, 4.2.1.60, 4.2.1.61
   (R)-3-Hydroxyoctanoyl-[acyl-carrier protein] => H2O + (2E)-Octenoyl-[acp]  (cytosol)
   Genes: NODE_2_464042_465610 or NODE_1_2237914_2239296
   KEGG R04537; MetaNetX MNXR94888

19. Octanoyl-[acyl-carrier protein]:malonyl-CoA C-acyltransferase(decarboxylating, oxoacyl- and enoyl-reducing), EC 2.3.1.86
   H+ + NADH + (2E)-Octenoyl-[acp] => NAD + Octanoyl-ACP  (cytosol)
   Genes: NODE_2_464042_465610
   KEGG R04958; MetaNetX MNXR109249

20. Octanoyl-[acyl-carrier protein]:malonyl-[acyl-carrier-protein] C-acyltransferase (decarboxylating), EC 2.3.1.180
   H+ + Octanoyl-ACP + Malonyl-acyl-carrierprotein- => CO2 + 3-oxodecanoyl-acp + ACP  (cytosol)
   Genes: NODE_2_464042_465610 or NODE_1_2522421_2521420 or NODE_2_531589_532833
   KEGG R04960; MetaNetX MNXR109251

21. Octanoyl-[acyl-carrier protein]:malonyl-CoA C-acyltransferase(decarboxylating, oxoacyl- and enoyl-reducing and thioester-hydrolysing), EC 2.3.1.86, 2.3.1.85
   H+ + NADPH + (2E)-Octenoyl-[acp] => NADP + Octanoyl-ACP  (cytosol)
   Genes: NODE_2_464042_465610
   KEGG R04959; MetaNetX MNXR109250

22. (3R)-3-Hydroxypalmitoyl-[acyl-carrier-protein] hydro-lyase, EC 4.2.1.59, 4.2.1.58, 4.2.1.60, 4.2.1.61
   HMA <=> H2O + (2E)-Tetradecenoyl-[acp]  (cytosol)
   Genes: NODE_2_464042_465610 or NODE_1_2237914_2239296
   KEGG R04568; MetaNetX MNXR94879

23. Tetradecanoyl-[acyl-carrier protein]:malonyl-CoA C-acyltransferase(decarboxylating, oxoacyl- and enoyl-reducing), EC 2.3.1.86
   H+ + NADH + (2E)-Tetradecenoyl-[acp] => NAD + Myristoyl-ACP  (cytosol)
   Genes: NODE_2_464042_465610
   KEGG R04966; MetaNetX MNXR109255

24. Tetradecanoyl-[acyl-carrier protein]:malonyl-[acyl-carrier-protein] C-acyltransferase (decarboxylating), EC 2.3.1.180
   H+ + Myristoyl-ACP + Malonyl-acyl-carrierprotein- => CO2 + 3-oxohexadecanoyl-acp + ACP  (cytosol)
   Genes: NODE_2_464042_465610 or NODE_1_2522421_2521420 or NODE_2_531589_532833
   KEGG R04968; MetaNetX MNXR109257

25. Dodecanoyl-[acyl-carrier protein]: malonyl-CoA C-acyltransferase(decarboxylating, oxoacyl- and enoyl-reducing and thioester-hydrolysing), EC 2.3.1.86, 2.3.1.85
   H+ + NADPH + (2E)-Dodecenoyl-[acp] => NADP + Dodecanoyl-ACP  (cytosol)
   Genes: NODE_2_464042_465610
   KEGG R04725; MetaNetX MNXR109081

26. acyl-[acyl-carrier-protein]:NAD+ oxidoreductase, EC 1.3.1.9
   H+ + NADH + trans-2,3-Dehydroacyl-[acyl-carrier protein] => NAD + Acyl-[acyl-carrier protein]  (cytosol)
   KEGG R01403; MetaNetX MNXR106970

27. (3R)-3-Hydroxypalmitoyl-[acyl-carrier protein] hydro-lyase, EC 4.2.1.59, 4.2.1.58, 4.2.1.60, 4.2.1.61
   R-3-hydroxypalmitoyl-acyl-carrierprotein- <=> H2O + 2-Hexadecenoyl-[acyl-carrier protein]  (cytosol)
   Genes: NODE_1_2237914_2239296

28. rxn07579, EC 1.3.1.9
   H+ + NADH + (2E)-Octadecenoyl-[acp] => NAD + Stearoyl-[acyl-carrier protein]  (cytosol)
   KEGG R07765; MetaNetX MNXR111353

29. 3-hydroxyacyl-[acyl-carrier-protein] dehydratase (n-C12:1), EC 4.2.1.59, 4.2.1.58, 4.2.1.60, 4.2.1.61
   (R)-3-hydroxy-cis-dodec-5-enoyl-[acyl-carrier protein] => H2O + trans-3-cis-5-dodecenoyl-[acyl-carrier protein]  (cytosol)
   Genes: NODE_1_2237914_2239296

30. enoyl-[acyl-carrier-protein] reductase (NADH) (n-C12:1), EC 1.3.1.9
   H+ + NADH + trans-3-cis-5-dodecenoyl-[acyl-carrier protein] <=> NAD + cis-dodec-5-enoyl-[acyl-carrier protein]  (cytosol)

31. 3-oxoacyl-[acyl-carrier-protein] synthase (n-C14:1), EC 2.3.1.179, 2.3.1.41
   H+ + Malonyl-acyl-carrierprotein- + cis-dodec-5-enoyl-[acyl-carrier protein] => CO2 + ACP + 3-oxo-cis-myristol-7-eoyl-[acyl-carrier protein]  (cytosol)
   Genes: NODE_2_531589_532833

32. 3-hydroxyacyl-[acyl-carrier-protein] dehydratase (n-C14:1), EC 4.2.1.59, 4.2.1.58, 4.2.1.60, 4.2.1.61
   (R)-3-hydroxy-cis-myristol-7-eoyl-[acyl-carrier protein] => H2O + trans-3-cis-7-myristoleoyl-[acyl-carrier protein]  (cytosol)
   Genes: NODE_1_2237914_2239296

33. enoyl-[acyl-carrier-protein] reductase (NADH) (n-C14:1), EC 1.3.1.9
   H+ + NADH + trans-3-cis-7-myristoleoyl-[acyl-carrier protein] <=> NAD + Tetradecenoyl-ACP  (cytosol)

34. 3-oxoacyl-[acyl-carrier-protein] synthase (n-C16:1), EC 2.3.1.179, 2.3.1.41
   H+ + Malonyl-acyl-carrierprotein- + Tetradecenoyl-ACP => CO2 + ACP + 3-oxo-cis-palm-9-eoyl-[acyl-carrier protein]  (cytosol)
   Genes: NODE_2_531589_532833

35. 3-hydroxyacyl-[acyl-carrier-protein] dehydratase (n-C16:1), EC 4.2.1.59, 4.2.1.58, 4.2.1.60, 4.2.1.61
   (R)-3-hydroxy-cis-palm-9-eoyl-[acyl-carrier protein] => H2O + trans-3-cis-9-palmitoleoyl-[acyl-carrier protein]  (cytosol)
   Genes: NODE_1_2237914_2239296

36. enoyl-[acyl-carrier-protein] reductase (NADH) (n-C16:1), EC 1.3.1.9
   H+ + NADH + trans-3-cis-9-palmitoleoyl-[acyl-carrier protein] <=> NAD + Hexadecenoyl-ACP  (cytosol)

37. 3-oxoacyl-[acyl-carrier-protein] synthase (n-C18:1), EC 2.3.1.179, 2.3.1.41
   H+ + Malonyl-acyl-carrierprotein- + Hexadecenoyl-ACP => CO2 + ACP + 3-oxo-cis-vacc-11-enoyl-[acyl-carrier protein]  (cytosol)
   Genes: NODE_2_531589_532833

38. 3-hydroxyacyl-[acyl-carrier-protein] dehydratase (n-C18:0), EC 4.2.1.59, 4.2.1.58, 4.2.1.60, 4.2.1.61
   R-3-Hydroxyoctadecanoyl-acyl-carrierprotein- => H2O + trans-octadec-2-enoyl-[acyl-carrier protein]  (cytosol)
   Genes: NODE_1_2237914_2239296
   KEGG R07764; MetaNetX MNXR94883

39. 3-hydroxyacyl-[acyl-carrier-protein] dehydratase (n-C18:1), EC 4.2.1.59, 4.2.1.58, 4.2.1.60, 4.2.1.61
   (R)-3-hydroxy-cis-vacc-11-enoyl-[acyl-carrier protein] => H2O + trans-3-cis-11-vacceoyl-[acyl-carrier protein]  (cytosol)
   Genes: NODE_1_2237914_2239296

40. enoyl-[acyl-carrier-protein] reductase (NADH) (n-C18:1), EC 1.3.1.9
   H+ + NADH + trans-3-cis-11-vacceoyl-[acyl-carrier protein] <=> NAD + Octadecenoyl-ACP  (cytosol)

41. 3-oxoacyl-[acyl-carrier-protein] synthase (n-C12:1), EC 2.3.1.179, 2.3.1.41
   H+ + Malonyl-acyl-carrierprotein- + cis-dec-3-enoyl-[acyl-carrier protein] => CO2 + ACP + 3-oxo-cis-dodec-5-enoyl-[acyl-carrier protein]  (cytosol)
   Genes: NODE_2_531589_532833

42. b-ketoacyl synthetase (Iso-C14:0), EC 2.3.1.179, 2.3.1.41
   12 H+ + 8 NADPH + 4 Malonyl-acyl-carrierprotein- + Iso-C6:0 ACP => 4 CO2 + 4 H2O + 8 NADP + 4 ACP + Iso-C14:0 ACP  (cytosol)
   Genes: NODE_2_531589_532833

43. b-ketoacyl synthetase (Iso-C15:0), EC 2.3.1.179, 2.3.1.41
   12 H+ + 8 NADPH + 4 Malonyl-acyl-carrierprotein- + Iso-C7:0 ACP => 4 CO2 + 4 H2O + 8 NADP + 4 ACP + iso-C15:0 ACP  (cytosol)
   Genes: NODE_2_531589_532833

44. b-ketoacyl synthetase (C15:0), EC 2.3.1.179, 2.3.1.41
   15 H+ + 10 NADPH + 5 Malonyl-acyl-carrierprotein- + Fatty Acid (n-C5:0 ACP) => 5 CO2 + 5 H2O + 10 NADP + 5 ACP + pentadecanoyl-ACP (n-C15:0ACP)  (cytosol)
   Genes: NODE_2_531589_532833

45. b-ketoacyl synthetase (Iso-C16:0), EC 2.3.1.179, 2.3.1.41
   15 H+ + 10 NADPH + 5 Malonyl-acyl-carrierprotein- + Iso-C6:0 ACP => 5 CO2 + 5 H2O + 10 NADP + 5 ACP + Iso-C16:0 ACP  (cytosol)
   Genes: NODE_2_531589_532833

46. b-ketoacyl synthetase (C17:0), EC 2.3.1.179, 2.3.1.41
   18 H+ + 12 NADPH + 6 Malonyl-acyl-carrierprotein- + Fatty Acid (n-C5:0 ACP) => 6 CO2 + 6 H2O + 12 NADP + 6 ACP + heptadecanoyl-ACP (n-C17:0ACP)  (cytosol)
   Genes: NODE_2_531589_532833

47. MALONYL-ACPDECARBOX-RXN, EC 2.3.1.179, 2.3.1.41
   H+ + Malonyl-acyl-carrierprotein- => CO2 + Acetyl-ACP  (cytosol)
   Genes: NODE_2_531589_532833

48. Acyl-[acyl-carrier-protein]:malonyl-[acyl-carrier-protein] C-acyltransferase (decarboxylating), EC 2.3.1.180
   H+ + Malonyl-acyl-carrierprotein- + Acetyl-ACP => CO2 + Acetoacetyl-ACP + ACP  (cytosol)
   Genes: NODE_2_464042_465610 or NODE_1_2522421_2521420 or NODE_2_531589_532833
   KEGG R04355; MetaNetX MNXR100912

Genes: NODE_2_464042_465610, NODE_1_2237914_2239296, NODE_1_2522421_2521420, NODE_2_531589_532833

Subsystem: fatty acid elongation -- saturated